Peptide metabolism in an organism or community that the file does not name
Subsystem of Flavobacterium_sp_A33_bc77_testmultiplegenomes (TheMEMOLab/SalmonMicrobialGenomeAtlas_SMGA), a genome-scale metabolic model of an organism or community that the file does not name. It holds 18 reactions and 2 genes.

1. Hydrolysis of L-alanyl-L-aspartate (ALAASP1c)
   L-alanyl-L-aspartate + Water <=> L-alanine + L-aspartate  (cytosol)
   Genes: Flavobacterium_sp._A33_bc77__testmultiplegenomes.RAST.CDS.1979 or Flavobacterium_sp._A33_bc77__testmultiplegenomes.RAST.CDS.694

2. Hydrolysis of L-alanyl-L-glutamine (ALAGLN1c)
   L-alanyl-L-glutamine + Water <=> L-alanine + L-glutamine  (cytosol)
   Genes: Flavobacterium_sp._A33_bc77__testmultiplegenomes.RAST.CDS.1979 or Flavobacterium_sp._A33_bc77__testmultiplegenomes.RAST.CDS.694

3. Hydrolysis of L-alanyl-L-glutamate (ALAGLU1c)
   L-alanyl-L-glutamate + Water <=> L-alanine + L-glutamate  (cytosol)
   Genes: Flavobacterium_sp._A33_bc77__testmultiplegenomes.RAST.CDS.1979 or Flavobacterium_sp._A33_bc77__testmultiplegenomes.RAST.CDS.694

4. Hydrolysis of L-alanylglycine (ALAGLY1c)
   L-alanylglycine + Water <=> L-alanine + Glycine  (cytosol)
   Genes: Flavobacterium_sp._A33_bc77__testmultiplegenomes.RAST.CDS.1979 or Flavobacterium_sp._A33_bc77__testmultiplegenomes.RAST.CDS.694

5. Hydrolysis of L-alanyl-L-histidine (ALAHIS1c)
   L-alanyl-L-histidine + Water <=> L-alanine + L-histidine  (cytosol)
   Genes: Flavobacterium_sp._A33_bc77__testmultiplegenomes.RAST.CDS.1979 or Flavobacterium_sp._A33_bc77__testmultiplegenomes.RAST.CDS.694

6. Hydrolysis of L-alanyl-L-leucine (ALALEU1c)
   L-alanyl-L-leucine + Water <=> L-alanine + L-leucine  (cytosol)
   Genes: Flavobacterium_sp._A33_bc77__testmultiplegenomes.RAST.CDS.1979 or Flavobacterium_sp._A33_bc77__testmultiplegenomes.RAST.CDS.694

7. Hydrolysis of L-alanyl-L-threonine (ALATHR1c)
   L-alanyl-L-threonine + Water <=> L-alanine + L-threonine  (cytosol)
   Genes: Flavobacterium_sp._A33_bc77__testmultiplegenomes.RAST.CDS.1979 or Flavobacterium_sp._A33_bc77__testmultiplegenomes.RAST.CDS.694

8. Hydrolysis of L-methionyl-L-alanine (METALA1c)
   Water + L-methionyl-L-alanine <=> L-alanine + L-methionine  (cytosol)
   Genes: Flavobacterium_sp._A33_bc77__testmultiplegenomes.RAST.CDS.1979 or Flavobacterium_sp._A33_bc77__testmultiplegenomes.RAST.CDS.694

9. Hydrolysis of Glycyl-L-methionine (GLYMET1c)
   Glycyl-L-methionine + Water <=> Glycine + L-methionine  (cytosol)
   Genes: Flavobacterium_sp._A33_bc77__testmultiplegenomes.RAST.CDS.1979 or Flavobacterium_sp._A33_bc77__testmultiplegenomes.RAST.CDS.694

10. Hydrolysis of Glycyl-L-asparagine (GLYASN1c)
   Glycyl-L-asparagine + Water <=> L-asparagine + Glycine  (cytosol)
   Genes: Flavobacterium_sp._A33_bc77__testmultiplegenomes.RAST.CDS.1979 or Flavobacterium_sp._A33_bc77__testmultiplegenomes.RAST.CDS.694

11. Hydrolysis of Glycyl-L-aspartate (GLYASP1c)
   Glycyl-L-aspartate + Water <=> L-aspartate + Glycine  (cytosol)
   Genes: Flavobacterium_sp._A33_bc77__testmultiplegenomes.RAST.CDS.1979 or Flavobacterium_sp._A33_bc77__testmultiplegenomes.RAST.CDS.694

12. Hydrolysis of Glycyl-L-glutamine (GLYGLN1c)
   Glycyl-L-glutamine + Water <=> L-glutamine + Glycine  (cytosol)
   Genes: Flavobacterium_sp._A33_bc77__testmultiplegenomes.RAST.CDS.1979 or Flavobacterium_sp._A33_bc77__testmultiplegenomes.RAST.CDS.694

13. Hydrolysis of Glycyl-L-glutamate (GLYGLU1c)
   Glycyl-L-glutamate + Water <=> L-glutamate + Glycine  (cytosol)
   Genes: Flavobacterium_sp._A33_bc77__testmultiplegenomes.RAST.CDS.1979 or Flavobacterium_sp._A33_bc77__testmultiplegenomes.RAST.CDS.694

14. Hydrolysis of Glycylleucine (GLYLEUHYDROc), EC 3.4.11.2
   Glycylleucine + Water <=> Glycine + L-leucine  (cytosol)
   Genes: Flavobacterium_sp._A33_bc77__testmultiplegenomes.RAST.CDS.1979 or Flavobacterium_sp._A33_bc77__testmultiplegenomes.RAST.CDS.694

15. Hydrolysis of Glycylphenylalanine (GLYPHEHYc), EC 3.4.11.2, 3.4.13
   Glycylphenylalanine + Water <=> Glycine + L-phenylalanine  (cytosol)
   Genes: Flavobacterium_sp._A33_bc77__testmultiplegenomes.RAST.CDS.1979 or Flavobacterium_sp._A33_bc77__testmultiplegenomes.RAST.CDS.694

16. Hydrolysis of Prolylglycine (GLYPROPRO1c), EC 3.4.13.18
   Glycylproline + Water <=> Glycine + L-proline  (cytosol)
   Genes: Flavobacterium_sp._A33_bc77__testmultiplegenomes.RAST.CDS.1979 or Flavobacterium_sp._A33_bc77__testmultiplegenomes.RAST.CDS.694

17. Hydrolysis of Glycyl-L-tyrosine (GLYTYR1c)
   Glycyl-L-tyrosine + Water <=> Glycine + L-tyrosine  (cytosol)
   Genes: Flavobacterium_sp._A33_bc77__testmultiplegenomes.RAST.CDS.1979 or Flavobacterium_sp._A33_bc77__testmultiplegenomes.RAST.CDS.694

18. Gly-Cys aminopeptidase (AMPTASEGC)
   Gly-Cys + Water => L-cysteine + Glycine  (cytosol)
   Genes: Flavobacterium_sp._A33_bc77__testmultiplegenomes.RAST.CDS.1979 or Flavobacterium_sp._A33_bc77__testmultiplegenomes.RAST.CDS.694

Genes: Flavobacterium_sp._A33_bc77__testmultiplegenomes.RAST.CDS.1979, Flavobacterium_sp._A33_bc77__testmultiplegenomes.RAST.CDS.694